A KEGG organism pathway
Organism: Staphylococcus haemolyticus Sh29/312/L2 (Prokaryotes > Bacteria > Bacilli > Staphylococcus)
The steps and any description are KEGG's general ones. This genome's genes are matched to them by orthology.

## Reaction sequence 1 (genes listed for only part of it)
1. L-Glutamate => 4-Aminobutanoate. Reaction R00261. No gene is listed for this step.
2. 4-Aminobutanoate <=> Succinate semialdehyde. 4-Aminobutanoate + 2-Oxoglutarate <=> Succinate semialdehyde + L-Glutamate (R01648, EC 2.6.1.19). Catalysed by 4-aminobutyrate aminotransferase: ShL2_00362.
3. Succinate semialdehyde => Succinate. Succinate semialdehyde + NAD+ + H2O <=> Succinate + NADH + H+ (R00713, EC 1.2.1.16). Catalysed by succinate-semialdehyde dehydrogenase / glutarate-semialdehyde dehydrogenase: gbsA_1 (ShL2_00138). Alternatively: Succinate semialdehyde + NADP+ + H2O <=> Succinate + NADPH + H+ (R00714, EC 1.2.1.16, 1.2.1.79). Catalysed by succinate-semialdehyde dehydrogenase / glutarate-semialdehyde dehydrogenase: gbsA_1.

## Further reactions
- Acetyl-CoA <=> Acetoacetyl-CoA. 2 Acetyl-CoA <=> CoA + Acetoacetyl-CoA (R00238, EC 2.3.1.9). Catalysed by acetyl-CoA C-acetyltransferase: vraB (ShL2_02212), paaJ (ShL2_00408).
- Acetoacetyl-CoA + Acetyl-CoA => (S)-3-Hydroxy-3-methylglutaryl-CoA. (S)-3-Hydroxy-3-methylglutaryl-CoA + CoA <=> Acetyl-CoA + H2O + Acetoacetyl-CoA (R01978, EC 2.3.3.10). Catalysed by hydroxymethylglutaryl-CoA synthase: mvaS (ShL2_00407).
- Propan-2-ol <=> Acetone. Propan-2-ol + NAD+ <=> Acetone + NADH + H+ (R10703, EC 1.1.1.-). Catalysed by alcohol dehydrogenase: ShL2_00418.
- Succinate <=> Fumarate. Quinone + Succinate <=> Hydroquinone + Fumarate (R02164, EC 1.3.5.1). Catalysed by succinate dehydrogenase flavoprotein subunit: sdhA (ShL2_01683); succinate dehydrogenase iron-sulfur subunit: sdhB (ShL2_01682); succinate dehydrogenase cytochrome b subunit: sdhC (ShL2_01684).
- Pyruvate => (S)-2-Acetolactate. (S)-2-Acetolactate + CO2 <=> 2 Pyruvate (R00226, EC 2.2.1.6). Catalysed by acetolactate synthase I/II/III large subunit: ilvB (ShL2_00868), alsS (ShL2_00364); acetolactate synthase I/III small subunit: ShL2_00867.
- (S)-2-Acetolactate => (R)-Acetoin. (S)-2-Acetolactate <=> (R)-Acetoin + CO2 (R02948, EC 4.1.1.5). Catalysed by acetolactate decarboxylase: budA1 (ShL2_00365).
- (R)-Acetoin <=> (R,R)-Butane-2,3-diol. (R,R)-Butane-2,3-diol + NAD+ <=> (R)-Acetoin + NADH + H+ (R02946, EC 1.1.1.4). Catalysed by (R,R)-butanediol dehydrogenase / meso-butanediol dehydrogenase / diacetyl reductase: ShL2_00504.
- Diacetyl => (R)-Acetoin. (R)-Acetoin + NAD+ <=> Diacetyl + NADH + H+ (R02855, EC 1.1.1.303). Catalysed by (R,R)-butanediol dehydrogenase / meso-butanediol dehydrogenase / diacetyl reductase: ShL2_00504.
- Pyruvate => Acetyl-CoA. 2 Reduced ferredoxin + Acetyl-CoA + CO2 + 2 H+ <=> 2 Oxidized ferredoxin + Pyruvate + CoA (R01196, EC 1.2.7.11). Catalysed by 2-oxoglutarate/2-oxoacid ferredoxin oxidoreductase subunit alpha: porA (ShL2_01554); 2-oxoglutarate/2-oxoacid ferredoxin oxidoreductase subunit beta: porB (ShL2_01553).
- meso-2,3-Butanediol <=> (S)-Acetoin. meso-2,3-Butanediol + NAD+ <=> (S)-Acetoin + NADH + H+ (R10504, EC 1.1.1.-). Catalysed by (R,R)-butanediol dehydrogenase / meso-butanediol dehydrogenase / diacetyl reductase: ShL2_00504.

## Compounds on the reference map, across all species
Pyruvate; Acetyl-CoA; L-Glutamate; 2-Oxoglutarate; Succinate; Succinyl-CoA; Fumarate; Methanol; Butanoyl-CoA; Acetoacetate; Acetone; Succinate semialdehyde; Butanoic acid; Acetoacetyl-CoA; 4-Aminobutanoate; (S)-3-Hydroxy-3-methylglutaryl-CoA; (R)-Malate; Diacetyl; (R)-Acetoin; Crotonoyl-CoA; 4-Hydroxybutanoic acid; (R)-3-Hydroxybutanoate; (S)-3-Hydroxybutanoyl-CoA; Maleic acid; Butanal; (S)-Acetoin; Propan-2-ol; Vinylacetyl-CoA; Glutaconyl-1-CoA; Butanoylphosphate; 2-Hydroxyglutarate; (R,R)-Butane-2,3-diol; (S,S)-Butane-2,3-diol; 2-Hydroxyglutaryl-CoA; (R)-3-Hydroxybutanoyl-CoA; (R)-3-((R)-3-Hydroxybutanoyloxy)butanoate; (S)-2-Acetolactate; 1-Butanol; Poly-beta-hydroxybutyrate; 3-Butynoate; 3-Butyn-1-al; 3-Butyn-1-ol; 4-Hydroxybutyryl-CoA; Methyl acetate; meso-2,3-Butanediol; Propane; Butane

The pathway described above: Butanoate metabolism - Staphylococcus haemolyticus Sh29/312/L2
KEGG pathway shh00650
Class: Metabolism > Carbohydrate metabolism

## Related pathways
- Glycolysis / Gluconeogenesis; Citrate cycle (TCA cycle); Alanine, aspartate and glutamate metabolism; Arginine and proline metabolism; Pyruvate metabolism; Vitamin B6 metabolism
